Citric acid cycle in Staphylococcus aureus A9299
Subsystem of AGORA2 Staphylococcus aureus A9299, a genome-scale metabolic model of Staphylococcus aureus A9299, version 2.01. It holds 21 reactions and 21 genes.

reaction | equation | compartment | EC | gene rule | PMID
aconitase (half-reaction A, Citrate hydro-lyase) | Citrate ⇌ cis-Aconitate + H2O | cytosol | 4.2.1.3 | SAKG_RS08680 and unknown gene | -
aconitase (half-reaction B, Isocitrate hydro-lyase) | cis-Aconitate + H2O ⇌ Isocitrate | cytosol | 4.2.1.3 | SAKG_RS08680 and unknown gene | -
isocitrate dehydrogenase NAD irreversible | Isocitrate + NAD+ → 2-Oxoglutarate + CO2 + NADH | cytosol | - | - | -
2-oxoglutarate synthase (rev) | CO2 + Reduced ferredoxin + Succinyl-CoA ⇌ 2-Oxoglutarate + CoA + Oxidized ferredoxin + H+ | cytosol | 1.2.7.3 | SAKG_RS08970 or SAKG_RS08965 | -
2-oxoglutarate dehydrogenase | 2-Oxoglutarate + H+ + Thiamine diphosphate → 3-Carboxy-1-hydroxypropyl-ThPP + CO2 | cytosol | 1.2.4.2 | 553581.3.781_11.peg or 553581.3.782_12.peg | -
3-Carboxy-1-hydroxypropyl-ThPP:lipoamide | 3-Carboxy-1-hydroxypropyl-ThPP + lipoamide ⇌ S-Succinyldihydrolipoamide + Thiamine diphosphate | cytosol | 1.2.4.2 | 553581.3.781_11.peg or 553581.3.782_12.peg | -
Isocitrate Dehydrogenase (NADP) | Isocitrate + NADP+ → 2-Oxoglutarate + CO2 + NADPH | cytosol | 1.1.1.42 | 553581.3.1614_7.peg | -
Oxaloacetate synthase, reversible | Citrate + CoA + H+ ⇌ Acetyl-CoA + H2O + Oxaloacetate | cytosol | 2.3.3.1, 2.3.3.3, 4.1.3.7 | 553581.3.1615.peg | -
Malate Dehydrogenase | L-malate + NAD+ ⇌ H+ + NADH + Oxaloacetate | cytosol | 1.1.1.299, 1.1.1.37 | 553581.3.2169_38.peg | -
phosphoenolpyruvate carboxykinase | ATP + Oxaloacetate → ADP + CO2 + Phosphoenolpyruvate | cytosol | 4.1.1.49 | 553581.3.1708_20.peg | -
succinate dehyrdogenase | FADH2 + Ubiquinone-8 ⇌ FAD + Ubiquinol-8 | cytosol | 1.3.99.1 | (SAKG_RS07670 and SAKG_RS07675) or SAKG_RS07665 | -
fumarate reductase | Fumarate + Ubiquinol-8 → Ubiquinone-8 + Succinate | cytosol | 1.3.99.1 | - | -
succinate dehydrogenase | FAD + Succinate ⇌ FADH2 + Fumarate | cytosol | 1.3.5.2 | SAKG_RS07665 and SAKG_RS07670 and SAKG_RS07675 | -
Fumarase | Fumarate + H2O ⇌ L-malate | cytosol | 4.2.1.2 | 553581.3.1788_36.peg | -
(S)-Malate:FAD oxidoreductase, irreversible | FAD + L-malate → FADH2 + Oxaloacetate | cytosol | - | SAKG_RS16810 or SAKG_RS05180 | -
Malate dehydrogenase (ubiquinone 8 as acceptor) | L-malate + Ubiquinone-8 → Oxaloacetate + Ubiquinol-8 | cytosol | 1.1.5.4 | 553581.3.2526_40.peg | -
Malate dehydrogenase (menaquinone 8 as acceptor) | L-malate + Menaquinone 8 → Menaquinol 8 + Oxaloacetate | cytosol | 1.1.5.4 | 553581.3.2526_40.peg | -
succinate dehydrogenase (irreversible) | Ubiquinone-8 + Succinate → Fumarate + Ubiquinol-8 | cytosol | 1.3.5.2 | 553581.3.633_32.peg or 553581.3.634_27.peg or 553581.3.635_28.peg | -
succinate dehydrogenase (irreversible) (menaquinone8) | Menaquinone 8 + Succinate → Fumarate + Menaquinol 8 | cytosol | - | 553581.3.633_32.peg or 553581.3.634_27.peg or 553581.3.635_28.peg | -
succinyl-CoA synthetase (ADP-forming) | ATP + CoA + Succinate ⇌ ADP + phosphate + Succinyl-CoA | cytosol | 6.2.1.5 | 553581.3.952_20.peg or 553581.3.953_21.peg | -
succinyl-CoA:enzyme N6-(dihydrolipoyl)lysine S-succinyltransferase, irreversible | dihydrolipoamide + Succinyl-CoA → S-Succinyldihydrolipoamide + CoA | cytosol | - | 553581.3.781_11.peg or 553581.3.782_12.peg | -